Cardiolipin Biosynthesis CL(18:2(9Z,12Z)/20:3(11Z,14Z,17Z)/18:0/20:2(11Z,14Z)) (PW301898)

Organism: Mus musculus
Category: Metabolic
Propagated by homology from PW219857

Description:
Cardiolipin (CL) is an important component of the inner mitochondrial membrane where it constitutes about 20% of the total lipid composition. It is essential for the optimal function of numerous enzymes that are involved in mitochondrial energy metabolism (Wikipedia). Cardiolipin biosynthesis occurs mainly in the mitochondria, but there also exists an alternative synthesis route for CDP-diacylglycerol that takes place in the endoplasmic reticulum. This second route may supplement this pathway. All membrane-localized enzymes are coloured dark green in the image. First, dihydroxyacetone phosphate (or glycerone phosphate) from glycolysis is used by the cytosolic enzyme glycerol-3-phosphate dehydrogenase [NAD(+)] to synthesize sn-glycerol 3-phosphate. Second, the mitochondrial outer membrane enzyme glycerol-3-phosphate acyltransferase esterifies an acyl-group to the sn-1 position of sn-glycerol 3-phosphate to form 1-acyl-sn-glycerol 3-phosphate (lysophosphatidic acid or LPA). Third, the enzyme 1-acyl-sn-glycerol-3-phosphate acyltransferase converts LPA into phosphatidic acid (PA or 1,2-diacyl-sn-glycerol 3-phosphate) by esterifying an acyl-group to the sn-2 position of the glycerol backbone. PA is then transferred to the inner mitochondrial membrane to continue cardiolipin synthesis. Fourth, magnesium-dependent phosphatidate cytidylyltransferase catalyzes the conversion of PA into CDP-diacylglycerol. Fifth, CDP-diacylglycerol--glycerol-3-phosphate 3-phosphatidyltransferase synthesizes phosphatidylglycerophosphate (PGP). Sixth, phosphatidylglycerophosphatase and protein-tyrosine phosphatase dephosphorylates PGP to form phosphatidylglycerol (PG). Last, cardiolipin synthase catalyzes the synthesis of cardiolipin by transferring a phosphatidyl group from a second CDP-diacylglycerol to PG. It requires a divalent metal cation cofactor.

Reactions among these elements:
1. Dihydroxyacetone phosphate + NADH => Glycerol 3-phosphate + NAD; enzyme: Glycerol-3-phosphate dehydrogenase [NAD(+)], cytoplasmic (Gpd1)
2. Linoleoyl-CoA + Glycerol 3-phosphate => Coenzyme A + LysoPA(18:2(9Z,12Z)/0:0); enzyme: Glycerol-3-phosphate acyltransferase (Gpam), glycerol-3-phosphate acyltransferase

Proteins:
Glycerol-3-phosphate dehydrogenase [NAD(+)], cytoplasmic (Gpd1, P13707); Glycerol-3-phosphate dehydrogenase [NAD(+)], cytoplasmic (Gpd1, Q5DTS5); 1-Acyl-sn-glycerol-3-phosphate acyltransferase epsilon (Agpat5, Q9D1E8); 1-acyl-sn-glycerol-3-phosphate acyltransferase epsilon (Agpat5, Q8CGN6); Phosphatidate cytidylyltransferase 2 (Cds2, Q99L43); Phosphatidate cytidylyltransferase 2 (Cds2, Q6NSU1); CDP-diacylglycerol--glycerol-3-phosphate 3-phosphatidyltransferase, mitochondrial (Pgs1, Q8BHF7); CDP-diacylglycerol--glycerol-3-phosphate 3-phosphatidyltransferase, mitochondrial (Pgs1, Q8R4R7); Phosphatidylglycerophosphatase and protein-tyrosine phosphatase 1 (Ptpmt1, Q66GT5); Phosphatidylglycerophosphatase and protein-tyrosine phosphatase 1 (Ptpmt1, Q9D622); Glycerol-3-phosphate acyltransferase; Cardiolipin synthase

Genes in the diagram:
Gpam, Crls1

Metabolites:
Coenzyme A; Cytidine monophosphate; Cytidine triphosphate; Dihydroxyacetone phosphate; Eicosatrienoyl-CoA; Glycerol 3-phosphate; Hydrogen Ion; Linoleoyl-CoA; LysoPA(18:2(9Z,12Z)/0:0); NAD; NADH; PG(16:0/16:0); Phosphate; Pyrophosphate; Water